Riboflavin metabolism in Homo sapiens
Subsystem of blankName (saracardoso/Metabolic_Models), a genome-scale metabolic model of Homo sapiens. It holds 6 reactions and 13 genes.

1. MAR06509, EC 3.6.1.9, 3.6.1.18
   FAD + H2O => AMP + FMN + 2 H+  (cytosol)
   Genes: ENPP3 or ENPP1
   Evidence: PMID 11579996, 11946484, 1315502, 5636362, 8881717, 9211338
   Rhea 13890, 13889; KEGG R00160; MetaNetX MNXR99209 Closed in the default model.

2. MAR06507, EC 3.1.3.2
   FMN + H2O => Pi + riboflavin  (cytosol)
   Genes: ACP3 or ACP5 or ACP4 or ACP1 or PXYLP1 or ACP6 or ACP7
   Evidence: PMID 12623014, 14630025
   Rhea 35588, 35587; KEGG R00548; MetaNetX MNXR95393 Closed in the default model.

3. MAR06506, EC 2.7.1.26
   ATP + riboflavin => ADP + FMN + H+  (cytosol)
   Genes: RFK
   Evidence: PMID 12623014, 14630025
   Rhea 14358, 14357; KEGG R00549; MetaNetX MNXR103429

4. MAR06508, EC 2.7.7.2
   ATP + FMN + H+ => FAD + PPi  (cytosol)
   Genes: FLAD1 or LENEP
   Evidence: PMID 16643857, 2157358, 6298797
   Rhea 17238, 17237; KEGG R00161; MetaNetX MNXR95501

5. MAR06510, EC 1.5.1.38
   FAD + H+ + NADH => FADH2 + NAD+  (cytosol)
   Evidence: PMID 10620517
   KEGG R09748; MetaNetX MNXR99215 Closed in the default model.

6. MAR06511, EC 1.5.1.30
   FAD + H+ + NADPH => FADH2 + NADP+  (cytosol)
   Genes: BLVRB
   Evidence: PMID 10620517
   KEGG R09520; MetaNetX MNXR99216

Genes: RFK, ACP3, ACP5, ACP4, ACP1, PXYLP1, ACP6, ACP7, FLAD1, LENEP, ENPP3, ENPP1, BLVRB